KBase model GCF_000018025.1: Pyrimidine metabolism
Organism: Shewanella sediminis HAW-EB3
60 reactions and 50 genes.
The model file names no subsystems; reactions are grouped by the subsystem or pathway that their identifiers have in BiGG, VMH, KEGG or MetaCyc, so a group may be only a fragment of its pathway.

- ATP + CMP + H+ <=> ADP + CDP in the cytosol. ATP:CMP phosphotransferase (EC 2.7.4.14, 2.7.4.25), encoded by SSED_RS12055. KEGG R00512.
- CDP + trdrd => H2O + dCDP + trdox in the cytosol. 2'-Deoxycytidine diphosphate:oxidized-thioredoxin 2'-oxidoreductase (EC 1.17.4.1), encoded by SSED_RS12095 or SSED_RS12090. KEGG R02024.
- ATP + dCDP <=> ADP + dCTP in the cytosol. ATP:dCDP phosphotransferase (EC 2.7.4.6), encoded by SSED_RS14950. KEGG R02326.
- dCTP + Cytidine <=> CMP + H+ + dCDP in the cytosol. dCTP:cytidine 5'-phosphotransferase (EC 2.7.1.48), encoded by SSED_RS13905. KEGG R02371.
- ATP + H+ + dCMP <=> ADP + dCDP in the cytosol. ATP:dCMP phosphotransferase (EC 2.7.4.14, 2.7.4.25), encoded by SSED_RS12055. KEGG R01665.
- Uridine + dCTP <=> H+ + UMP + dCDP in the cytosol. dCTP:uridine 5'-phosphotransferase (EC 2.7.1.48), encoded by SSED_RS13905. KEGG R02327.
- dATP + Uridine <=> H+ + UMP + dADP in the cytosol. dATP:uridine 5'-phosphotransferase (EC 2.7.1.48), encoded by SSED_RS13905. KEGG R01549.
- H2O + UDP-glucose <=> 2 H+ + Glucose-1-phosphate + UMP in the cytosol. UDP-glucose glucophosphohydrolase (EC 3.6.1.45, 3.6.1.8, 3.6.1.9), encoded by SSED_RS10000 and SSED_RS13995. KEGG R00287.
- Uridine + TTP <=> H+ + UMP + dTDP in the cytosol. dTTP:uridine 5'-phosphotransferase (EC 2.7.1.48), encoded by SSED_RS13905. KEGG R02097.
- H2O + UMP => Phosphate + Uridine in the cytosol. Uridine 5'-monophosphate phosphohydrolase (EC 3.1.3.5), encoded by SSED_RS14120 and SSED_RS14505 and SSED_RS13995 and SSED_RS07390 and SSED_RS10000. KEGG R00963.
- UTP + Uridine <=> UDP + H+ + UMP in the cytosol. UTP:uridine 5'-phosphotransferase (EC 2.7.1.48), encoded by SSED_RS13905. KEGG R00967.
- dGTP + Uridine <=> H+ + UMP + dGDP in the cytosol. dGTP:uridine 5'-phosphotransferase (EC 2.7.1.48), encoded by SSED_RS13905. KEGG R01880.
- GTP + Uridine <=> GDP + H+ + UMP in the cytosol. GTP:uridine 5'-phosphotransferase (EC 2.7.1.48), encoded by SSED_RS13905. KEGG R00968.
- ATP + Uridine <=> ADP + H+ + UMP in the cytosol. ATP:uridine 5'-phosphotransferase (EC 2.7.1.48), encoded by SSED_RS13905. KEGG R00964.
- Uridine + dUTP <=> H+ + UMP + dUDP in the cytosol. dUTP:uridine 5'-phosphotransferase (EC 2.7.1.48), encoded by SSED_RS13905. KEGG R02332.
- ITP + Uridine <=> H+ + IDP + UMP in the cytosol. ITP:uridine 5'-phosphotransferase (EC 2.7.1.48), encoded by SSED_RS13905. KEGG R00970.
- ITP + Cytidine <=> CMP + H+ + IDP in the cytosol. ITP:cytidine 5'-phosphotransferase (EC 2.7.1.48), encoded by SSED_RS12055. KEGG R00962.
- dUTP + Cytidine <=> CMP + H+ + dUDP in the cytosol. dUTP:cytidine 5'-phosphotransferase (EC 2.7.1.48), encoded by SSED_RS13905. KEGG R02372.
- ATP + dUDP <=> ADP + dUTP in the cytosol. ATP:dUDP phosphotransferase (EC 2.7.4.6), encoded by SSED_RS14950. KEGG R02331.
- H2O + dUTP => PPi + 2 H+ + dUMP in the cytosol. dUTP nucleotidohydrolase (EC 3.6.1.19, 3.6.1.23), encoded by SSED_RS01970. KEGG R02100.
- ATP + Deoxyuridine <=> ADP + H+ + dUMP in the cytosol. ATP:deoxyuridine 5'-phosphotransferase (EC 2.7.1.21), encoded by SSED_RS07505. KEGG R02099.
- H2O + dUMP => Phosphate + Deoxyuridine in the cytosol. 2'-Deoxyuridine 5'-monophosphate phosphohydrolase (EC 3.1.3.5), encoded by (SSED_RS14120 and SSED_RS14505 and SSED_RS13995 and SSED_RS07390 and SSED_RS10000) or SSED_RS06650. KEGG R02102.
- Phosphate + Deoxyuridine <=> Uracil + deoxyribose-1-phosphate in the cytosol. deoxyuridine:orthophosphate 2-deoxy-D-ribosyltransferase (EC 2.4.2.1, 2.4.2.23, 2.4.2.3), encoded by SSED_RS17115 and SSED_RS17640 and SSED_RS18900 and SSED_RS09995. KEGG R02484.
- Uracil + ribose-5-phosphate => H2O + Pseudouridine 5'-phosphate in the cytosol. uracil hydro-lyase (adding D-ribose 5-phosphate;pseudouridine-5'-phosphate-forming) (EC 3.2.-.-, 4.2.1.70), encoded by (SSED_RS22915 and SSED_RS04350 and SSED_RS17700 and SSED_RS08550) or (SSED_RS09795 and SSED_RS07845 and SSED_RS05115 and SSED_RS11805 and SSED_RS08745 and SSED_RS04240 and SSED_RS18370 and SSED_RS18325 and SSED_RS17085 and SSED_RS13815). KEGG R01055.
- Uracil + PRPP => PPi + H+ + UMP in the cytosol. UMP:diphosphate phospho-alpha-D-ribosyltransferase (EC 2.4.2.9), encoded by SSED_RS09560. KEGG R00966.
- Phosphate + Uridine <=> Uracil + Ribose 1-phosphate in the cytosol. Uridine:phosphate alpha-D-ribosyltransferase (EC 2.4.2.2, 2.4.2.3), encoded by SSED_RS13155 and SSED_RS02430. KEGG R01876.
- Phosphate + Thymidine <=> Thymine + deoxyribose-1-phosphate in the cytosol. thymidine:phosphate deoxy-alpha-D-ribosyltransferase (EC 2.4.2.2, 2.4.2.4), encoded by SSED_RS17650. KEGG R01570.
- 5-10-Methylenetetrahydrofolate + dUMP => dTMP + Dihydrofolate in the cytosol. 5,10-Methylenetetrahydrofolate:dUMP C-methyltransferase (EC 2.1.1.45), encoded by SSED_RS05830. KEGG R02101.
- H2O + dTMP => Phosphate + Thymidine in the cytosol. Thymidylate 5'-phosphohydrolase (EC 3.1.3.35, 3.1.3.5), encoded by SSED_RS14120 and SSED_RS14505 and SSED_RS13995 and SSED_RS07390 and SSED_RS10000. KEGG R01569.
- ATP + Thymidine <=> ADP + H+ + dTMP in the cytosol. ATP:thymidine 5'-phosphotransferase (EC 2.7.1.21), encoded by SSED_RS07505. KEGG R01567.
- ATP + H+ + dTMP <=> ADP + dTDP in the cytosol. ATP:dTMP phosphotransferase (EC 2.7.4.12, 2.7.4.13, 2.7.4.9), encoded by SSED_RS13890. KEGG R02094.
- TTP + Cytidine <=> CMP + H+ + dTDP in the cytosol. dTTP:cytidine 5'-phosphotransferase (EC 2.7.1.48), encoded by SSED_RS13905. KEGG R02096.
- ATP + dTDP <=> ADP + TTP in the cytosol. ATP:dTDP phosphotransferase (EC 2.7.4.6), encoded by SSED_RS14950. KEGG R02093.
- dGTP + Cytidine <=> CMP + H+ + dGDP in the cytosol. dGTP:cytidine 5'-phosphotransferase (EC 2.7.1.48), encoded by SSED_RS13905. KEGG R02091.
- dATP + Cytidine <=> CMP + H+ + dADP in the cytosol. dATP:cytidine 5'-phosphotransferase (EC 2.7.1.48), encoded by SSED_RS13905. KEGG R01548.
- NADPH + H+ + trdox <=> NADP + trdrd in the cytosol. NADPH:oxidized-thioredoxin oxidoreductase (EC 1.6.4.5, 1.8.1.9), encoded by SSED_RS11100. KEGG R02016.
- CTP + trdrd => H2O + dCTP + trdox in the cytosol. 2'-Deoxyuridine 5'-triphosphate:oxydized-thioredoxin 2'-oxidoreductase (EC 1.17.4.2), encoded by SSED_RS14660 and SSED_RS08300. KEGG R02022.
- UTP + trdrd => H2O + dUTP + trdox in the cytosol. 2'-Deoxyuridine 5'-triphosphate:oxydized-thioredoxin 2'-oxidoreductase (EC 1.17.4.2), encoded by SSED_RS14660 and SSED_RS08300. KEGG R02023.
- UDP + trdrd => H2O + dUDP + trdox in the cytosol. 2'-Deoxyuridine 5'-diphosphate:oxidized-thioredoxin 2'-oxidoreductase (EC 1.17.4.1), encoded by SSED_RS12095 or SSED_RS12090. KEGG R02018.
- ATP + CDP <=> ADP + CTP in the cytosol. ATP:CDP phosphotransferase (EC 2.7.4.6), encoded by SSED_RS14950. KEGG R00570.
- ATP + NH3 + UTP <=> ADP + Phosphate + CTP + 2 H+ in the cytosol. UTP:ammonia ligase(ADP-forming) (EC 6.3.4.2), encoded by SSED_RS06620. KEGG R00571.
- H2O + dCMP => Phosphate + Deoxycytidine in the cytosol. 2'-Deoxycytidine 5'-monophosphate phosphohydrolase (EC 3.1.3.-, 3.1.3.5), encoded by SSED_RS14120 and SSED_RS14505 and SSED_RS13995 and SSED_RS07390 and SSED_RS10000. KEGG R01664.
- H2O + H+ + Deoxycytidine => NH3 + Deoxyuridine in the cytosol. Deoxycytidine aminohydrolase (EC 3.5.4.14, 3.5.4.5), encoded by SSED_RS13740. KEGG R02485.
- H2O + H+ + Cytosine => NH3 + Uracil in the cytosol. Cytosine aminohydrolase (EC 3.5.4.1), encoded by SSED_RS14655. KEGG R00974.
- H2O + H+ + dCMP => NH3 + dUMP in the cytosol. dCMP aminohydrolase (EC 3.5.4.12), encoded by SSED_RS19125. KEGG R01663.
- PRPP + Orotate => PPi + H+ + Orotidylic acid in the cytosol. Orotidine-5'-phosphate:diphosphate phospho-alpha-D-ribosyl-transferase (EC 2.4.2.10), encoded by SSED_RS01950. KEGG R01870.
- H+ + Orotidylic acid => CO2 + UMP in the cytosol. orotidine-5'-phosphate carboxy-lyase (UMP-forming) (EC 4.1.1.23), encoded by SSED_RS12030. KEGG R00965.
- H2O + S-Dihydroorotate <=> H+ + N-Carbamoyl-L-aspartate in the cytosol. (S)-Dihydroorotate amidohydrolase (EC 3.5.2.3), encoded by SSED_RS18815. KEGG R01993.
- H2O + 2',3'-Cyclic CMP => H+ + 3'-CMP in the cytosol. 2',3'-Cyclic CMP 3'-nucleotidohydrolase (EC 3.1.4.16), encoded by SSED_RS14120. KEGG R03929.
- H2O + CMP => Phosphate + Cytidine in the cytosol. Cytidine-5'-monophosphate phosphohydrolase (EC 3.1.3.5, 3.1.3.91), encoded by SSED_RS14120 and SSED_RS14505 and SSED_RS13995 and SSED_RS07390 and SSED_RS10000. KEGG R00511.
- GTP + Cytidine <=> GDP + CMP + H+ in the cytosol. GTP:cytidine 5'-phosphotransferase (EC 2.7.1.-, 2.7.1.48), encoded by SSED_RS13905. KEGG R00517.
- ATP + Cytidine <=> ADP + CMP + H+ in the cytosol. ATP:cytidine 5'-phosphotransferase (EC 2.7.1.-, 2.7.1.213, 2.7.1.48), encoded by SSED_RS13905. KEGG R00513.
- UTP + Cytidine <=> UDP + CMP + H+ in the cytosol. UTP:cytidine 5'-phosphotransferase (EC 2.7.1.48), encoded by SSED_RS13905. KEGG R00516.
- H2O + H+ + Cytidine => NH3 + Uridine in the cytosol. Cytidine aminohydrolase (EC 3.5.4.5), encoded by SSED_RS13740. KEGG R01878.
- H2O + 2',3'-Cyclic UMP => H+ + 3'-UMP in the cytosol. 2',3'-Cyclic UMP 3'-nucleotidohydrolase (EC 3.1.4.16), encoded by SSED_RS14120. KEGG R03538.
- H2O + H+ + 5-Methylcytosine => NH3 + Thymine in the cytosol. 5-Methylcytosine aminohydrolase (EC 3.5.4.1), encoded by SSED_RS14655. KEGG R01411.
- H2O + 2 ATP + L-Glutamine + H2CO3 => 2 ADP + Phosphate + L-Glutamate + 2 H+ + Carbamoylphosphate in the cytosol. hydrogen-carbonate:L-glutamine amido-ligase (ADP-forming, carbamate-phosphorylating) (EC 6.3.5.5), encoded by SSED_RS17790 and SSED_RS17795. KEGG R00575.
- L-Aspartate + Carbamoylphosphate => Phosphate + H+ + N-Carbamoyl-L-aspartate in the cytosol. Carbamoyl-phosphate:L-aspartate carbamoyltransferase (EC 2.1.3.2), encoded by SSED_RS05600. KEGG R01397.
- ATP + UDP <=> ADP + UTP in the cytosol. ATP:UDP phosphotransferase (EC 2.7.4.6), encoded by SSED_RS14950. KEGG R00156.
- H2O + ATP + L-Glutamine + UTP => ADP + Phosphate + L-Glutamate + CTP + 2 H+ in the cytosol. UTP:L-glutamine amido-ligase (ADP-forming) (EC 6.3.4.2), encoded by SSED_RS06620. KEGG R00573.

Genes: SSED_RS12055, SSED_RS14950, SSED_RS13905, SSED_RS14120, SSED_RS14505, SSED_RS13995, SSED_RS07390, SSED_RS10000, SSED_RS14660, SSED_RS08300, SSED_RS12030, SSED_RS14655, SSED_RS19125, SSED_RS01950, SSED_RS18815, SSED_RS17650, SSED_RS07505, SSED_RS22915, SSED_RS04350, SSED_RS17700, SSED_RS08550, SSED_RS09795, SSED_RS07845, SSED_RS05115, SSED_RS11805, SSED_RS08745, SSED_RS04240, SSED_RS18370, SSED_RS18325, SSED_RS17085, SSED_RS13815, SSED_RS09560, SSED_RS06620, SSED_RS05600, SSED_RS17790, SSED_RS17795, SSED_RS13155, SSED_RS02430, SSED_RS13740, SSED_RS12095, SSED_RS12090, SSED_RS06650, SSED_RS17115, SSED_RS17640, SSED_RS18900, SSED_RS09995, SSED_RS01970, SSED_RS13890, SSED_RS11100, SSED_RS05830